One subsystem of KBase model GCF_001050115.1, a genome-scale metabolic model of Bacillus smithii: 7 reactions and 4 genes.
The model file names no subsystems; reactions are grouped by the subsystem or pathway that their identifiers have in BiGG, VMH, KEGG or MetaCyc, so a group may be only a fragment of its pathway.

1. Undecaprenyl-diphosphate phosphohydrolase, EC 3.6.1.27
   H2O + Bactoprenyl diphosphate => Phosphate + 2 H+ + Undecaprenylphosphate  (cytosol)
   Genes: bacA

2. UDPMurAc(oyl-L-Ala-D-gamma-Glu-L-Lys-D-Ala-D-Ala):undecaprenyl-phosphate phospho-N-acetylmuramoyl-pentapeptide-transferase, EC 2.7.8.13
   Undecaprenylphosphate + UDPMurAc(oyl-L-Ala-D-gamma-Glu-L-Lys-D-Ala-D-Ala) <=> UMP + MurAc(oyl-L-Ala-D-gamma-Glu-L-Lys-D-Ala-D-Ala)-diphospho- undecaprenol  (cytosol)
   Genes: mraY

3. UDP-N-acetylmuramoyl-L-alanyl-gamma-D-glutamyl-meso-2,6-diaminopimeloyl-D-alanyl-D-alanine:undecaprenyl-phosphate phospho-N-acetylmuramoyl-pentapeptide-transferase, EC 2.7.8.13
   Undecaprenylphosphate + UDP-N-acetylmuramoyl-L-alanyl-D-glutamyl-6-carboxy-L-lysyl-D-alanyl- D-alanine <=> UMP + Undecaprenyl-diphospho-N-acetylmuramoyl-L-alanyl-D-glutamyl-meso-2-6-diaminopimeloyl-D-alanyl-D-alanine  (cytosol)
   Genes: mraY

4. UDP-N-acetyl-D-glucosamine:undecaprenyl-diphospho-N-acetylmuramoyl-L-alanyl-gamma-D-glutamyl-meso-2,6-diaminopimeloyl-D-alanyl-D-alanine 4-beta-N-acetylglucosaminlytransferase, EC 2.4.1.227
   UDP-N-acetylglucosamine + Undecaprenyl-diphospho-N-acetylmuramoyl-L-alanyl-D-glutamyl-meso-2-6-diaminopimeloyl-D-alanyl-D-alanine <=> UDP + Undecaprenyl-diphospho-N-acetylmuramoyl--N-acetylglucosamine-L-ala-D-glu-meso-2-6-diaminopimeloyl-D-ala-D-ala  (cytosol)
   Genes: murG

5. Undecaprenyl-diphospho-N-acetylmuramoyl-(N-acetylglucosamine)-, EC 6.3.1.2
   ATP + NH3 + Undecaprenyl-diphospho-N-acetylmuramoyl--N-acetylglucosamine-L-ala-D-glu-meso-2-6-diaminopimeloyl-D-ala-D-ala => ADP + Phosphate + H+ + Undecaprenyl-diphospho-N-acetylmuramoyl-(N-acetylglucosamine)-L-alanyl-D-glutaminyl-meso-2,6-diaminopimeloyl-D-alanyl-D-alanine  (cytosol)
   Genes: glnA

6. UDP-N-acetyl-D-glucosamine:N-acetyl-alpha-D-muramyl(oyl-L-Ala-gamma-D-Glu-L-Lys-D-Ala-D-Ala)-diphosphoundecaprenol 4-beta-N-acetylglucosaminlytransferase, EC 2.4.1.227
   UDP-N-acetylglucosamine + MurAc(oyl-L-Ala-D-gamma-Glu-L-Lys-D-Ala-D-Ala)-diphospho- undecaprenol <=> UDP + Undecaprenyl-diphospho-N-acetylmuramoyl-(N-acetylglucosamine)-L-alanyl-gamma-D-glutamyl-L-lysyl-D-alanyl-D-alanine  (cytosol)
   Genes: murG

7. Undecaprenyl-diphospho-N-acetylmuramoyl-(N-acetylglucosamine)-L-alanyl-gamma-D-glutamyl-L-lysyl-D-alanyl-D-alanine:ammonia ligase (ADP-forming), EC 6.3.5.-
   ATP + NH3 + Undecaprenyl-diphospho-N-acetylmuramoyl-(N-acetylglucosamine)-L-alanyl-gamma-D-glutamyl-L-lysyl-D-alanyl-D-alanine => ADP + Phosphate + H+ + Undecaprenyl-diphospho-N-acetylmuramoyl-(N-acetylglucosamine)-L-alanyl-D-isoglutaminyl-L-lysyl-D-alanyl-D-alanine  (cytosol)
   Genes: glnA

Subsystem: Peptidoglycan biosynthesis